A KEGG organism pathway
Organism: Pseudomonas sp. JY-Q (Prokaryotes > Bacteria > other Gammaproteobacteria > Pseudomonas)
Genes are placed on KEGG's reference pathway by orthology. The organism may not use every step.

[Reactions]
4-Aminobutanoate <=> Succinate semialdehyde. 4-Aminobutanoate + 2-Oxoglutarate <=> Succinate semialdehyde + L-Glutamate (R01648, EC 2.6.1.19). Catalysed by 5-aminovalerate/4-aminobutyrate aminotransferase: AA098_26560.
Succinate semialdehyde => Succinate. Succinate semialdehyde + NAD+ + H2O <=> Succinate + NADH + H+ (R00713, EC 1.2.1.16, 1.2.1.24). Catalysed by succinate-semialdehyde dehydrogenase / glutarate-semialdehyde dehydrogenase: gabD (AA098_26565); succinate-semialdehyde dehydrogenase: AA098_13710.
Succinate semialdehyde => Succinate. Succinate semialdehyde + NADP+ + H2O <=> Succinate + NADPH + H+ (R00714, EC 1.2.1.16, 1.2.1.79). Catalysed by succinate-semialdehyde dehydrogenase / glutarate-semialdehyde dehydrogenase: gabD; succinate-semialdehyde dehydrogenase: AA098_13710.
L-Glutamate <=> Ammonia + 2-Oxoglutarate. L-Glutamate + NAD+ + H2O <=> 2-Oxoglutarate + Ammonia + NADH + H+ (R00243, EC 1.4.1.2). Catalysed by glutamate dehydrogenase: AA098_08855.
L-Glutamate <=> Ammonia + 2-Oxoglutarate. L-Glutamate + NADP+ + H2O <=> 2-Oxoglutarate + Ammonia + NADPH + H+ (R00248, EC 1.4.1.13, 1.4.1.4). Catalysed by glutamate dehydrogenase (NADP+): AA098_24070; glutamate synthase (NADPH) large chain: gltB (AA098_01600); glutamate synthase (NADPH) small chain: AA098_01605.
L-Glutamine + 2-Oxoglutarate => L-Glutamate. 2 L-Glutamate + NADP+ <=> L-Glutamine + 2-Oxoglutarate + NADPH + H+ (R00114, EC 1.4.1.13). Catalysed by glutamate synthase (NADPH) large chain: gltB; glutamate synthase (NADPH) small chain: AA098_01605.
L-Glutamate => L-Glutamine. ATP + L-Glutamate + Ammonia <=> ADP + Orthophosphate + L-Glutamine (R00253, EC 6.3.1.2). Catalysed by glutamine synthetase: AA098_20055, AA098_20530, AA098_00485, AA098_01055, AA098_01065, glnA (AA098_01740), AA098_09370, AA098_13695, AA098_17865.
L-Glutamine => Ammonia + L-Glutamate. L-Glutamine + H2O <=> L-Glutamate + Ammonia (R00256, EC 3.5.1.2, 3.5.1.38, 6.3.5.5). Catalysed by glutaminase: AA098_11280; carbamoyl-phosphate synthase large subunit: carB (AA098_04230); carbamoyl-phosphate synthase small subunit: AA098_04225; glutamin-(asparagin-)ase: AA098_11080.
L-Glutamine => Carbamoyl phosphate. 2 ATP + L-Glutamine + HCO3- + H2O <=> 2 ADP + Orthophosphate + L-Glutamate + Carbamoyl phosphate (R00575, EC 6.3.5.5). Catalysed by carbamoyl-phosphate synthase large subunit: carB; carbamoyl-phosphate synthase small subunit: AA098_04225.
2-Oxoglutaramate => 2-Oxoglutarate. 2-Oxoglutaramate + H2O <=> 2-Oxoglutarate + Ammonia (R00269, EC 3.5.1.3). Catalysed by omega-amidase: AA098_23150.
L-Glutamine => D-Glucosamine 6-phosphate. L-Glutamine + D-Fructose 6-phosphate <=> L-Glutamate + D-Glucosamine 6-phosphate (R00768, EC 2.6.1.16). Catalysed by glutamine---fructose-6-phosphate transaminase (isomerizing): AA098_00060.
L-Glutamine => 5-Phosphoribosylamine. 5-Phosphoribosylamine + Diphosphate + L-Glutamate <=> L-Glutamine + 5-Phospho-alpha-D-ribose 1-diphosphate + H2O (R01072, EC 2.4.2.14). Catalysed by amidophosphoribosyltransferase: AA098_08515.
(S)-1-Pyrroline-5-carboxylate <=> L-Glutamate. (S)-1-Pyrroline-5-carboxylate + NAD+ + 2 H2O <=> L-Glutamate + NADH + H+ (R00707, EC 1.2.1.88). Catalysed by RHH-type transcriptional regulator, proline utilization regulon repressor / proline dehydrogenase / delta 1-pyrroline-5-carboxylate dehydrogenase: putA (AA098_02265).
(S)-1-Pyrroline-5-carboxylate <=> L-Glutamate. (S)-1-Pyrroline-5-carboxylate + NADP+ + 2 H2O <=> L-Glutamate + NADPH + H+ (R00708, EC 1.2.1.88). Catalysed by RHH-type transcriptional regulator, proline utilization regulon repressor / proline dehydrogenase / delta 1-pyrroline-5-carboxylate dehydrogenase: putA.
L-Alanine <=> Pyruvate. L-Alanine + 2-Oxoglutarate <=> Pyruvate + L-Glutamate (R00258, EC 2.6.1.2). Catalysed by alanine-synthesizing transaminase: AA098_08005.
2-Oxosuccinamate => Oxaloacetate. 2-Oxosuccinamate + H2O <=> Oxaloacetate + Ammonia (R00348, EC 3.5.1.3). Catalysed by omega-amidase: AA098_23150.
L-Aspartate <=> Oxaloacetate. L-Aspartate + 2-Oxoglutarate <=> Oxaloacetate + L-Glutamate (R00355, EC 2.6.1.1). Catalysed by aspartate aminotransferase: AA098_18635, AA098_14945.
L-Aspartate => Oxaloacetate. L-Aspartate + H2O + Oxygen <=> Oxaloacetate + Ammonia + Hydrogen peroxide (R00357, EC 1.4.3.16). Catalysed by L-aspartate oxidase: AA098_05705.
L-Asparagine => L-Aspartate. L-Asparagine + H2O <=> L-Aspartate + Ammonia (R00485, EC 3.5.1.1, 3.5.1.38). Catalysed by L-asparaginase: AA098_21630, AA098_24950; glutamin-(asparagin-)ase: AA098_11080.
L-Aspartate => Fumarate. L-Aspartate <=> Fumarate + Ammonia (R00490, EC 4.3.1.1). Catalysed by aspartate ammonia-lyase: aspA (AA098_00285).
L-Aspartate <=> L-Asparagine. ATP + L-Aspartate + L-Glutamine + H2O <=> AMP + Diphosphate + L-Asparagine + L-Glutamate (R00578, EC 6.3.5.4). Catalysed by asparagine synthase (glutamine-hydrolysing): AA098_07105.
L-Aspartate => N6-(1,2-Dicarboxyethyl)-AMP. GTP + IMP + L-Aspartate <=> GDP + Orthophosphate + N6-(1,2-Dicarboxyethyl)-AMP (R01135, EC 6.3.4.4). Catalysed by adenylosuccinate synthase: AA098_02535.
N6-(1,2-Dicarboxyethyl)-AMP => Fumarate. N6-(1,2-Dicarboxyethyl)-AMP <=> Fumarate + AMP (R01083, EC 4.3.2.2). Catalysed by adenylosuccinate lyase: AA098_18265.
L-Aspartate => N-Carbamoyl-L-aspartate. Carbamoyl phosphate + L-Aspartate <=> Orthophosphate + N-Carbamoyl-L-aspartate (R01397, EC 2.1.3.2). Catalysed by aspartate carbamoyltransferase catalytic subunit: pyrB (AA098_01975).
L-Aspartate => N-(L-Arginino)succinate. ATP + L-Citrulline + L-Aspartate <=> AMP + Diphosphate + N-(L-Arginino)succinate (R01954, EC 6.3.4.5). Catalysed by argininosuccinate synthase: AA098_21980.
N-(L-Arginino)succinate => Fumarate. N-(L-Arginino)succinate <=> Fumarate + L-Arginine (R01086, EC 4.3.2.1). Catalysed by argininosuccinate lyase: AA098_26680.

Name of this pathway: Alanine, aspartate and glutamate metabolism - Pseudomonas sp. JY-Q
KEGG pathway psjy00250
Class: Metabolism > Amino acid metabolism
